model_Saccha_Acetone_iML1515 (anicetdji/metabolic-modelling): Nucleotide Salvage Pathway
Organism: Escherichia coli str. K-12 substr. MG1655
150 reactions and 101 genes.
The model file names no subsystems; reactions are grouped by the subsystem or pathway that their identifiers have in BiGG, VMH, KEGG or MetaCyc, so a group may be only a fragment of its pathway.

1. 2',3'-cyclic-nucleotide phosphodiesterase (UMP) (periplasm), EC 3.1.4.16
   2',3'-Cyclic UMP + H2O -> 3 UMP + H+  (periplasm)
   Genes: cpdB

2. 3'-nucleotidase (UMP) (periplasm), EC 3.1.3.6
   3 UMP + H2O -> Phosphate + Uridine  (periplasm)
   Genes: cpdB or phoA

3. 2',3'-cyclic-nucleotide phosphodiesterase (CMP) (periplasm), EC 3.1.4.16
   2',3'-Cyclic CMP + H2O -> 3 CMP + H+  (periplasm)
   Genes: cpdB

4. 3'-nucleotidase (CMP) (periplasm), EC 3.1.3.6
   3 CMP + H2O -> Cytidine + Phosphate  (periplasm)
   Genes: cpdB or phoA or phoA

5. 2',3'-cyclic-nucleotide phosphodiesterase (AMP) (periplasm), EC 3.1.4.16
   2',3'-Cyclic AMP + H2O -> 3 AMP + H+  (periplasm)
   Genes: cpdB

6. 3'-nucleotidase (AMP) (periplasm), EC 3.1.3.6
   3 AMP + H2O -> Adenosine + Phosphate  (periplasm)
   Genes: cpdB or phoA

7. 2',3'-cyclic-nucleotide phosphodiesterase (GMP) (periplasm), EC 3.1.4.16
   2',3'-Cyclic GMP + H2O -> Guanosine 3 phosphate + H+  (periplasm)
   Genes: cpdB

8. 3'-nucleotidase (GMP) (periplasm), EC 3.1.3.6
   Guanosine 3 phosphate + H2O -> Guanosine + Phosphate  (periplasm)
   Genes: cpdB or phoA

9. Adenylate kinase, EC 2.7.4.3
   AMP + ATP <-> 2 ADP  (cytosol)
   Genes: adk

10. Adentylate kinase (GTP), EC 2.7.4.10, 2.7.4.4
   AMP + GTP <-> ADP + GDP  (cytosol)
   Genes: adk

11. Adenylate cyclase, EC 4.6.1.1
   ATP -> CAMP + Diphosphate  (cytosol)
   Genes: cyaA

12. 3',5'-cyclic-nucleotide phosphodiesterase, EC 3.1.4.17, 3.1.4.53
   CAMP + H2O -> AMP + H+  (cytosol)
   Genes: dosP or cpdA

13. ADPribose diphosphatase, EC 3.6.1.13
   ADPribose + H2O -> AMP + 2 H+ + Alpha-D-Ribose 5-phosphate  (cytosol)
   Genes: nudE or nudF

14. AMP nucleosidase, EC 3.2.2.4
   AMP + H2O -> Adenine + Alpha-D-Ribose 5-phosphate  (cytosol)
   Genes: ppnN or amn

15. Adenine deaminase, EC 3.5.4.2
   Adenine + H2O + H+ -> Hypoxanthine + Ammonium  (cytosol)
   Genes: adeD

16. Hypoxanthine dehydrogenase, EC 1.17.1.4
   H2O + Hypoxanthine + Nicotinamide adenine dinucleotide -> H+ + Nicotinamide adenine dinucleotide - reduced + Xanthine  (cytosol)
   Genes: xdhA and xdhB and xdhC

17. Purine-nucleoside phosphorylase (Xanthosine), EC 2.4.2.-, 2.4.2.1
   Phosphate + Xanthosine <-> Alpha-D-Ribose 1-phosphate + Xanthine  (cytosol)
   Genes: xapA or ppnP

18. Purine-nucleoside phosphorylase (Adenosine), EC 2.4.2.1
   Adenosine + Phosphate <-> Adenine + Alpha-D-Ribose 1-phosphate  (cytosol)
   Genes: deoD or ppnP

19. Adenine phosphoribosyltransferase, EC 2.4.2.7, 2.4.2.8
   Adenine + 5-Phospho-alpha-D-ribose 1-diphosphate -> AMP + Diphosphate  (cytosol)
   Genes: apt

20. Purine-nucleoside phosphorylase (Deoxyadenosine), EC 2.4.2.1
   Deoxyadenosine + Phosphate <-> 2-Deoxy-D-ribose 1-phosphate + Adenine  (cytosol)
   Genes: deoD

21. Deoxyuridine phosphorylase, EC 2.4.2.1, 2.4.2.2, 2.4.2.3
   Deoxyuridine + Phosphate <-> 2-Deoxy-D-ribose 1-phosphate + Uracil  (cytosol)
   Genes: deoA or deoD

22. Purine-nucleoside phosphorylase (Deoxyguanosine), EC 2.4.2.1, 2.4.2.4
   Deoxyguanosine + Phosphate <-> 2-Deoxy-D-ribose 1-phosphate + Guanine  (cytosol)
   Genes: xapA or deoD

23. Purine-nucleoside phosphorylase (Deoxyinosine), EC 2.4.2.1, 2.4.2.4
   Deoxyinosine + Phosphate <-> 2-Deoxy-D-ribose 1-phosphate + Hypoxanthine  (cytosol)
   Genes: deoD or xapA

24. Thymidine phosphorylase, EC 2.4.2.2, 2.4.2.4
   Phosphate + Thymidine <-> 2-Deoxy-D-ribose 1-phosphate + Thymine  (cytosol)
   Genes: deoA

25. Hypoxanthine phosphoribosyltransferase (Hypoxanthine), EC 2.4.2.8
   Hypoxanthine + 5-Phospho-alpha-D-ribose 1-diphosphate -> IMP + Diphosphate  (cytosol)
   Genes: gpt or hpt

26. 5'-nucleotidase (IMP), EC 3.1.3.5, 3.1.3.99
   H2O + IMP -> Inosine + Phosphate  (cytosol)
   Genes: umpG or yrfG

27. Inosine hydrolase, EC 3.2.2.1, 3.2.2.2, 3.2.2.8
   H2O + Inosine -> Hypoxanthine + D-Ribose  (cytosol)
   Genes: rihC

28. Purine-nucleoside phosphorylase (Inosine), EC 2.4.2.1, 2.4.2.15
   Inosine + Phosphate <-> Hypoxanthine + Alpha-D-Ribose 1-phosphate  (cytosol)
   Genes: deoD or ppnP or xapA

29. Purine-nucleoside phosphorylase (Guanosine), EC 2.4.2.1, 2.4.2.15
   Guanosine + Phosphate <-> Guanine + Alpha-D-Ribose 1-phosphate  (cytosol)
   Genes: deoD or ppnP or xapA

30. Guanine deaminase, EC 3.5.4.3
   Guanine + H2O + H+ -> Ammonium + Xanthine  (cytosol)
   Genes: guaD

31. Xanthine dehydrogenase, EC 1.17.1.4
   H2O + Nicotinamide adenine dinucleotide + Xanthine -> H+ + Nicotinamide adenine dinucleotide - reduced + Urate  (cytosol)
   Genes: xdhA and xdhB and xdhC

32. Xanthine phosphoribosyltransferase, EC 2.4.2.22, 2.4.2.8
   5-Phospho-alpha-D-ribose 1-diphosphate + Xanthine -> Diphosphate + Xanthosine 5'-phosphate  (cytosol)
   Genes: gpt

33. 5'-nucleotidase (XMP), EC 3.1.3.5
   H2O + Xanthosine 5'-phosphate -> Phosphate + Xanthosine  (cytosol)
   Genes: umpG

34. Xanthosine hydrolase, EC 3.2.2.1
   H2O + Xanthosine -> D-Ribose + Xanthine  (cytosol)
   Genes: rihC

35. Guanine phosphoribosyltransferase, EC 2.4.2.22, 2.4.2.7, 2.4.2.8
   Guanine + 5-Phospho-alpha-D-ribose 1-diphosphate -> GMP + Diphosphate  (cytosol)
   Genes: hpt or gpt

36. Guanylate kinase (GMP:ATP), EC 2.7.4.8
   ATP + GMP <-> ADP + GDP  (cytosol)
   Genes: gmk

37. 5'-nucleotidase (GMP), EC 3.1.3.5
   GMP + H2O -> Guanosine + Phosphate  (cytosol)
   Genes: umpG or yrfG or yfdR or umpH

38. Guanosine kinase, EC 2.7.1.73
   ATP + Guanosine -> ADP + GMP + H+  (cytosol)
   Genes: gsk

39. Pyrimidine-nucleoside phosphorylase (uracil), EC 2.4.2.2, 2.4.2.3
   Phosphate + Uridine <-> Alpha-D-Ribose 1-phosphate + Uracil  (cytosol)
   Genes: udp

40. Dihydrouracil dehydrogenase (NAD), EC 1.3.1.1
   5,6-dihydrouracil + Nicotinamide adenine dinucleotide <-> H+ + Nicotinamide adenine dinucleotide - reduced + Uracil  (cytosol)
   Genes: preA and preT

41. Pyrimidine oxygenase
   H+ + Nicotinamide adenine dinucleotide - reduced + O2 + Uracil -> Nicotinamide adenine dinucleotide + Ureidoacrylate peracid  (cytosol)
   Genes: rutF and rutA

42. Peroxyureidoacrylate hydrolase, EC 3.5.1.110
   H2O + Ureidoacrylate peracid -> Carbamate + H+ + Peroxyaminoacrylate  (cytosol)
   Genes: rutB

43. Carbamate deaminase, EC 3.5.1.110, 4.2.1.104
   Carbamate + 2 H+ -> CO2 + Ammonium  (cytosol)
   Genes: none (spontaneous)

44. Peroxyaminoacrylate reductase
   Nicotinamide adenine dinucleotide - reduced + Peroxyaminoacrylate -> 3-Aminoacrylate + H2O + Nicotinamide adenine dinucleotide  (cytosol)
   Genes: rutC

45. 3-aminoacrylate hydrolase, EC 3.5.1.-
   3-Aminoacrylate + H2O + H+ -> Malonate semialdehyde + Ammonium  (cytosol)
   Genes: rutD

46. Malonic semialdehyde reductase, EC 1.1.1.-, 1.1.1.298
   H+ + Malonate semialdehyde + Nicotinamide adenine dinucleotide phosphate - reduced -> 3-Hydroxypropanoate + Nicotinamide adenine dinucleotide phosphate  (cytosol)
   Genes: rutE or ydfG

47. Uracil phosphoribosyltransferase, EC 2.4.2.9
   5-Phospho-alpha-D-ribose 1-diphosphate + Uracil -> Diphosphate + UMP  (cytosol)
   Genes: upp

48. 5'-nucleotidase (UMP), EC 3.1.3.5
   H2O + UMP -> Phosphate + Uridine  (cytosol)
   Genes: umpG or yjjG or umpH

49. Uridine kinase  ATPUridine, EC 2.7.1.213, 2.7.1.48
   ATP + Uridine -> ADP + H+ + UMP  (cytosol)
   Genes: udk

50. UMP kinase, EC 2.7.4.14, 2.7.4.22, 2.7.4.4
   ATP + UMP <-> ADP + UDP  (cytosol)
   Genes: cmk or pyrH

51. Uridine kinase (GTP:Uridine), EC 2.7.1.48
   GTP + Uridine -> GDP + H+ + UMP  (cytosol)
   Genes: udk

52. Insosine kinase, EC 2.7.1.73
   ATP + Inosine -> ADP + H+ + IMP  (cytosol)
   Genes: gsk

53. Ap4A synthetase, EC 2.7.7
   2 ATP + H+ -> P1,P4-Bis(5'-adenosyl) tetraphosphate + Diphosphate  (cytosol)
   Genes: lysU

54. Ap4A hydrolase, EC 3.6.1.41
   P1,P4-Bis(5'-adenosyl) tetraphosphate + H2O -> 2 ADP + 2 H+  (cytosol)
   Genes: apaH

55. Ap5A hydrolase, EC 3.6.1.61
   P1,P5-Bis(5'-adenosyl) pentaphosphate + H2O -> ADP + ATP + 2 H+  (cytosol)
   Genes: apaH

56. ATP amine hydrolysis (spontaneous), EC 3.5.4.17, 3.5.4.18
   ATP + H2O + H+ -> ITP + Ammonium  (cytosol)
   Genes: none (spontaneous)

57. Adentylate kinase (ITP)
   AMP + ITP <-> ADP + IDP  (cytosol)
   Genes: adk

58. Nucleoside-triphosphatase (ITP), EC 3.6.1, 3.6.1.5
   H2O + ITP -> H+ + IDP + Phosphate  (cytosol)
   Genes: rsgA or yjjX

59. Nucleoside triphosphate pyrophosphorylase (itp), EC 3.6.1.-, 3.6.1.8, 3.6.1.9
   H2O + ITP -> H+ + IMP + Diphosphate  (cytosol)
   Genes: rdgB

60. CMP nucleosidase, EC 3.2.2.10
   CMP + H2O -> Cytosine + Alpha-D-Ribose 5-phosphate  (cytosol)
   Genes: ppnN

61. Cytosine deaminase, EC 3.5.4.1
   Cytosine + H2O + H+ -> Ammonium + Uracil  (cytosol)
   Genes: codA

62. Cytidylate kinase (CMP), EC 2.7.4.14, 2.7.4.25
   ATP + CMP <-> ADP + CDP  (cytosol)
   Genes: cmk

63. CDP phosphohydrolase, EC 3.6.1.5, 3.6.1.6
   CDP + H2O -> CMP + H+ + Phosphate  (cytosol)
   Genes: yibQ

64. Nucleoside-diphosphate kinase (ATP:CDP), EC 2.7.4.6
   ATP + CDP <-> ADP + CTP  (cytosol)
   Genes: ndk or adk

65. Nucleoside-triphosphatase (CTP), EC 3.6.1.15, 3.6.1.5
   CTP + H2O -> CDP + H+ + Phosphate  (cytosol)
   Genes: rsgA

66. Pyruvate kinase(4), EC 2.7.1.40
   CDP + H+ + Phosphoenolpyruvate -> CTP + Pyruvate  (cytosol)
   Genes: pykA

67. Nucleoside triphosphate pyrophosphorylase (ctp), EC 3.6.1.65, 3.6.1.8, 3.6.1.9
   CTP + H2O -> CMP + H+ + Diphosphate  (cytosol)
   Genes: nudG or mazG

68. Ribonucleoside-triphosphate reductase (CTP) (flavodoxin)
   CTP + 2 Flavodoxin reduced + 2 H+ -> DCTP + 2 Flavodoxin semi oxidized + H2O  (cytosol)
   Genes: (fpr and fldA and nrdD and nrdG) or (fpr and fldB and nrdD and nrdG) or (fldB and nrdD) or (fldA and nrdD)

69. DCTP deaminase, EC 3.5.4.13
   DCTP + H2O + H+ -> DUTP + Ammonium  (cytosol)
   Genes: dcd

70. DUTP diphosphatase, EC 3.6.1.-, 3.6.1.23, 3.6.1.9
   DUTP + H2O -> DUMP + H+ + Diphosphate  (cytosol)
   Genes: dut or nudI

71. 5'-nucleotidase (dUMP), EC 3.1.3.5, 3.1.3.89
   DUMP + H2O -> Deoxyuridine + Phosphate  (cytosol)
   Genes: umpG or yjjG or yfbR or yfdR

72. Deoxyuridine kinase (ATP:Deoxyuridine), EC 2.7.1.145, 2.7.1.21
   ATP + Deoxyuridine -> ADP + DUMP + H+  (cytosol)
   Genes: tdk

73. Thymidylate synthase, EC 2.1.1.45
   DUMP + 5,10-Methylenetetrahydrofolate -> 7,8-Dihydrofolate + DTMP  (cytosol)
   Genes: thyA

74. DTMP kinase, EC 2.7.4.12, 2.7.4.13, 2.7.4.9
   ATP + DTMP <-> ADP + DTDP  (cytosol)
   Genes: tmk

75. Nucleoside-diphosphate kinase (ATP:dTDP), EC 2.7.4.6
   ATP + DTDP <-> ADP + DTTP  (cytosol)
   Genes: adk or ndk

76. Nucleoside triphosphate pyrophosphorylase (dttp), EC 3.6.1.19, 3.6.1.9
   DTTP + H2O -> DTMP + H+ + Diphosphate  (cytosol)
   Genes: mazG or nudI or yhdE

77. 5'-nucleotidase (dTMP), EC 3.1.3.35, 3.1.3.5, 3.1.3.89
   DTMP + H2O -> Phosphate + Thymidine  (cytosol)
   Genes: umpG or yjjG or yfbR or yfdR

78. Thymidine kinase (ATP:thymidine), EC 2.7.1.145, 2.7.1.21
   ATP + Thymidine -> ADP + DTMP + H+  (cytosol)
   Genes: tdk

79. RE2954
   DTDP + H+ + Phosphoenolpyruvate -> DTTP + Pyruvate  (cytosol)
   Genes: pykA

80. Nucleoside-diphosphate kinase (ATP:dUDP), EC 2.7.4.6
   ATP + DUDP <-> ADP + DUTP  (cytosol)
   Genes: adk or ndk

81. Nucleoside-diphosphate kinase (ATP:dCDP), EC 2.7.4.6
   ATP + DCDP <-> ADP + DCTP  (cytosol)
   Genes: adk or ndk

82. Nucleoside triphosphate pyrophosphorylase (dctp), EC 3.6.1.12, 3.6.1.65, 3.6.1.9
   DCTP + H2O -> DCMP + H+ + Diphosphate  (cytosol)
   Genes: nudI or mazG or nudG

83. Cytidylate kinase (dCMP), EC 2.7.4.13, 2.7.4.14, 2.7.4.25
   ATP + DCMP <-> ADP + DCDP  (cytosol)
   Genes: cmk

84. 5'-nucleotidase (dCMP), EC 3.1.3.5, 3.1.3.89
   DCMP + H2O -> Deoxycytidine + Phosphate  (cytosol)
   Genes: umpG or yfbR or yfdR

85. Deoxycytidine deaminase, EC 3.5.4.5
   Deoxycytidine + H2O + H+ -> Deoxyuridine + Ammonium  (cytosol)
   Genes: cdd

86. Ribonucleoside-diphosphate reductase (CDP), EC 1.17.4.1
   CDP + Reduced thioredoxin -> DCDP + H2O + Oxidized thioredoxin  (cytosol)
   Genes: (trxA and (nrdA and nrdB)) or (trxC and (nrdA and nrdB))

87. Ribonucleoside-diphosphate reductase (CDP) (glutaredoxin)
   CDP + Glutaredoxin (reduced) -> DCDP + Glutaredoxin (oxidized) + H2O  (cytosol)
   Genes: (grxA and (nrdE and nrdF)) or ((nrdE and nrdF) and grxC) or ((nrdE and nrdF) and grxB) or ((nrdE and nrdF) and grxD)

88. Diguanylate cyclase
   2 GTP -> Cyclic diguanosine monophosphate + 2 Diphosphate  (cytosol)
   Genes: dgcM or dgcP or dgcZ or dgcT or dosC

89. Gp4G hydrolase
   P1,P4-Bis(5'-guanosyl) tetraphosphate + H2O -> 2 GDP + 2 H+  (cytosol)
   Genes: apaH

90. GTP amine hydrolysis (spontaneous)
   GTP + H2O + H+ -> Ammonium + XTP  (cytosol)
   Genes: none (spontaneous)

91. Nucleoside-triphosphatase (XTP), EC 3.6.1
   H2O + XTP -> H+ + Phosphate + XDP  (cytosol)
   Genes: yjjX

92. Nucleoside triphosphate pyrophosphorylase (xtp), EC 3.6.1.-, 3.6.1.66
   H2O + XTP -> H+ + Diphosphate + Xanthosine 5'-phosphate  (cytosol)
   Genes: rdgB

93. Guanylate cyclase, EC 4.6.1.1, 4.6.1.2
   GTP -> 3',5'-Cyclic GMP + Diphosphate  (cytosol)

94. 3',5'-cyclic-nucleotide phosphodiesterase, EC 3.1.4.17, 3.1.4.35
   3',5'-Cyclic GMP + H2O -> GMP + H+  (cytosol)
   Genes: dosP

95. Linear diguanylate phosphodiesterase
   5-Phosphoguanylyl(3->5)guanosine + H2O -> 2 GMP + H+  (cytosol)
   Genes: pdeR

96. Nucleoside diphosphatase  GDP, EC 3.6.1.42, 3.6.1.5, 3.6.1.6
   GDP + H2O -> GMP + H+ + Phosphate  (cytosol)
   Genes: nudJ or yibQ

97. Nucleoside diphosphatase  UDP, EC 3.1.3.2, 3.6.1.5, 3.6.1.6
   H2O + UDP -> H+ + Phosphate + UMP  (cytosol)
   Genes: yibQ

98. Nucleoside-diphosphate kinase (ATP:GDP), EC 2.7.4.6
   ATP + GDP <-> ADP + GTP  (cytosol)
   Genes: adk or ndk

99. Nucleoside-diphosphate kinase (ATP:UDP), EC 2.7.4.6
   ATP + UDP <-> ADP + UTP  (cytosol)
   Genes: adk or ndk

100. Nucleoside triphosphate pyrophosphorylase (utp), EC 3.6.1.8, 3.6.1.9
   H2O + UTP -> H+ + Diphosphate + UMP  (cytosol)
   Genes: mazG or yhdE

101. Ribonucleoside-triphosphate reductase (UTP) (flavodoxin)
   2 Flavodoxin reduced + 2 H+ + UTP -> DUTP + 2 Flavodoxin semi oxidized + H2O  (cytosol)
   Genes: (fpr and fldA and nrdD and nrdG) or (fpr and fldB and nrdD and nrdG) or (fldA and nrdD) or (fldB and nrdD)

102. Nicotinate-nucleotide adenylyltransferase, EC 2.7.7.1, 2.7.7.18
   ATP + H+ + Nicotinate D-ribonucleotide <-> Deamino-NAD+ + Diphosphate  (cytosol)
   Genes: nadD

103. 5'-nucleotidase (XMP), EC 3.1.3.5
   H2O + Xanthosine 5'-phosphate -> Phosphate + Xanthosine  (periplasm)
   Genes: aphA or ushA

104. 5'-nucleotidase (IMP), EC 3.1.3.5, 3.1.3.99
   H2O + IMP -> Inosine + Phosphate  (periplasm)
   Genes: ushA or aphA

105. 5'-nucleotidase (dIMP) (periplasm)
   DIMP + H2O -> Deoxyinosine + Phosphate  (periplasm)
   Genes: ushA or aphA

106. 5'-nucleotidase (dUMP), EC 3.1.3.5, 3.1.3.89
   DUMP + H2O -> Deoxyuridine + Phosphate  (periplasm)
   Genes: ushA or aphA

107. 5'-nucleotidase (UMP), EC 3.1.3.5
   H2O + UMP -> Phosphate + Uridine  (periplasm)
   Genes: aphA or ushA or phoA

108. 5'-nucleotidase (dCMP), EC 3.1.3.5, 3.1.3.89
   DCMP + H2O -> Deoxycytidine + Phosphate  (periplasm)
   Genes: ushA or aphA

109. 5'-nucleotidase (CMP), EC 3.1.3.5, 3.1.3.91
   CMP + H2O -> Cytidine + Phosphate  (cytosol)
   Genes: umpG or umpH

110. Cytidine deaminase, EC 3.5.4.5
   Cytidine + H2O + H+ -> Ammonium + Uridine  (cytosol)
   Genes: cdd

111. ATP:cytidine 5'-phosphotransferase, EC 2.7.1.213, 2.7.1.48
   ATP + Cytidine -> ADP + CMP + H+  (cytosol)
   Genes: udk

112. Cytidine kinase (GTP), EC 2.7.1.213, 2.7.1.48
   Cytidine + GTP -> CMP + GDP + H+  (cytosol)
   Genes: udk

113. 5'-nucleotidase (CMP), EC 3.1.3.5, 3.1.3.91
   CMP + H2O -> Cytidine + Phosphate  (periplasm)
   Genes: ushA or aphA or phoA

114. 5'-nucleotidase (dTMP), EC 3.1.3.35, 3.1.3.5, 3.1.3.89
   DTMP + H2O -> Phosphate + Thymidine  (periplasm)
   Genes: aphA or ushA

115. 5'-nucleotidase (dAMP), EC 3.1.3.5, 3.1.3.89
   DAMP + H2O -> Deoxyadenosine + Phosphate  (periplasm)
   Genes: ushA or aphA

116. 5'-nucleotidase (AMP), EC 3.1.3.5
   AMP + H2O -> Adenosine + Phosphate  (cytosol)
   Genes: umpG or yfdR or yrfG or umpH

117. Adenosine deaminase, EC 3.5.4.4
   Adenosine + H2O + H+ -> Inosine + Ammonium  (cytosol)
   Genes: add

118. Adenosine kinase, EC 2.7.1.20, 2.7.1.74
   Adenosine + ATP -> ADP + AMP + H+  (cytosol)
   Genes: adk

119. 5'-nucleotidase (AMP), EC 3.1.3.5
   AMP + H2O -> Adenosine + Phosphate  (periplasm)
   Genes: ushA or aphA or phoA

120. 5'-nucleotidase (dGMP), EC 3.1.3.5, 3.1.3.89
   DGMP + H2O -> Deoxyguanosine + Phosphate  (periplasm)
   Genes: aphA or ushA

121. 5'-nucleotidase (GMP), EC 3.1.3.5
   GMP + H2O -> Guanosine + Phosphate  (periplasm)
   Genes: ushA or aphA or phoA

122. Nucleoside-triphosphatase (GTP), EC 3.6.1.15, 3.6.1.5, 3.6.5.1
   GTP + H2O -> GDP + H+ + Phosphate  (cytosol)
   Genes: rsgA or yjiA or hypB or argK or yeiR or selB or hflX

123. Nucleoside-triphosphatase (GTP) (periplasm), EC 3.6.1.15, 3.6.1.5, 3.6.5.1
   GTP + H2O -> GDP + H+ + Phosphate  (periplasm)
   Genes: appA

124. Nucleoside triphosphate pyrophosphorylase (gtp), EC 3.6.1.-, 3.6.1.8, 3.6.1.9
   GTP + H2O -> GMP + H+ + Diphosphate  (cytosol)
   Genes: mutT or mazG

125. Nucleoside triphosphate pyrophosphorylase (atp), EC 3.6.1.8, 3.6.1.9
   ATP + H2O -> AMP + H+ + Diphosphate  (cytosol)
   Genes: mazG or ycaO

126. Nucleoside triphosphate tripolyhydrolase
   GTP + H2O -> Guanosine + Inorganic triphosphate  (cytosol)
   Genes: dgt

127. Pyruvate kinase(2), EC 2.7.1.40
   H+ + Phosphoenolpyruvate + UDP -> Pyruvate + UTP  (cytosol)
   Genes: pykA

128. Pyruvate kinase(3), EC 2.7.1.40
   GDP + H+ + Phosphoenolpyruvate -> GTP + Pyruvate  (cytosol)
   Genes: pykA

129. Ribonucleoside-diphosphate reductase (ADP), EC 1.17.4.1
   ADP + Reduced thioredoxin -> DADP + H2O + Oxidized thioredoxin  (cytosol)
   Genes: (trxC and (nrdA and nrdB)) or (trxA and (nrdA and nrdB))

130. Deoxyadenylate kinase, EC 2.7.4.11, 2.7.4.13, 2.7.4.3
   ATP + DAMP <-> ADP + DADP  (cytosol)
   Genes: adk

131. Nucleoside-diphosphate kinase (ATP:dADP), EC 2.7.4.6
   ATP + DADP <-> ADP + DATP  (cytosol)
   Genes: adk or ndk

132. DATP amine hydrolysis (spontaneous)
   DATP + H2O + H+ -> DITP(4-) + Ammonium  (cytosol)
   Genes: none (spontaneous)

133. Nucleoside-triphosphatase (dITP)
   DITP(4-) + H2O -> DIDP; 2'-deoxyinosine-5'-diphosphate(3-) + H+ + Phosphate  (cytosol)
   Genes: yjjX

134. Nucleoside triphosphate pyrophosphorylase (ditp), EC 3.6.1.-, 3.6.1.66
   DITP(4-) + H2O -> DIMP + H+ + Diphosphate  (cytosol)
   Genes: rdgB

135. 5'-nucleotidase (dIMP)
   DIMP + H2O -> Deoxyinosine + Phosphate  (cytosol)
   Genes: umpG or yfbR or yrfG or yfdR

136. Nucleoside triphosphate pyrophosphorylase (datp), EC 3.6.1.19, 3.6.1.9
   DATP + H2O -> DAMP + H+ + Diphosphate  (cytosol)
   Genes: nudB or mazG

137. 5'-nucleotidase (dAMP), EC 3.1.3.5, 3.1.3.89
   DAMP + H2O -> Deoxyadenosine + Phosphate  (cytosol)
   Genes: umpG or yfbR or yfdR

138. Deoxyadenosine deaminase, EC 3.5.4.4
   Deoxyadenosine + H2O + H+ -> Deoxyinosine + Ammonium  (cytosol)
   Genes: add

139. Ribonucleoside-diphosphate reductase (ADP) (glutaredoxin)
   ADP + Glutaredoxin (reduced) -> DADP + Glutaredoxin (oxidized) + H2O  (cytosol)
   Genes: ((nrdE and nrdF) and grxB) or ((nrdE and nrdF) and grxC) or (grxA and (nrdE and nrdF)) or ((nrdE and nrdF) and grxD)

140. Ribonucleoside-diphosphate reductase (GDP), EC 1.17.4.1
   GDP + Reduced thioredoxin -> DGDP + H2O + Oxidized thioredoxin  (cytosol)
   Genes: (trxA and (nrdA and nrdB)) or (trxC and (nrdA and nrdB))

141. Deoxyguanylate kinase (dGMP:ATP), EC 2.7.4.12, 2.7.4.13, 2.7.4.8
   ATP + DGMP <-> ADP + DGDP  (cytosol)
   Genes: gmk

142. Nucleoside-diphosphate kinase (ATP:dGDP), EC 2.7.4.6
   ATP + DGDP <-> ADP + DGTP  (cytosol)
   Genes: adk or ndk

143. Nucleoside triphosphate pyrophosphorylase (dgtp), EC 3.6.1.-, 3.6.1.19, 3.6.1.9
   DGTP + H2O -> DGMP + H+ + Diphosphate  (cytosol)
   Genes: mutT or mazG

144. 5'-nucleotidase (dGMP), EC 3.1.3.5, 3.1.3.89
   DGMP + H2O -> Deoxyguanosine + Phosphate  (cytosol)
   Genes: umpG or yfbR or yrfG or yfdR

145. Nucleoside triphosphate tripolyhydrolase, EC 3.1.5.1
   DGTP + H2O -> Deoxyguanosine + Inorganic triphosphate  (cytosol)
   Genes: dgt

146. Ribonucleoside-diphosphate reductase (GDP) (glutaredoxin)
   GDP + Glutaredoxin (reduced) -> DGDP + Glutaredoxin (oxidized) + H2O  (cytosol)
   Genes: (grxA and (nrdE and nrdF)) or ((nrdE and nrdF) and grxB) or ((nrdE and nrdF) and grxD) or ((nrdE and nrdF) and grxC)

147. Ribonucleoside-diphosphate reductase (UDP), EC 1.17.4.1
   Reduced thioredoxin + UDP -> DUDP + H2O + Oxidized thioredoxin  (cytosol)
   Genes: (trxA and (nrdA and nrdB)) or ((nrdA and nrdB) and trxC)

148. Ribonucleoside-diphosphate reductase (UDP) (glutaredoxin)
   Glutaredoxin (reduced) + UDP -> DUDP + Glutaredoxin (oxidized) + H2O  (cytosol)
   Genes: (grxA and (nrdE and nrdF)) or ((nrdE and nrdF) and grxC) or ((nrdE and nrdF) and grxD) or ((nrdE and nrdF) and grxB)

149. Ribonucleoside-triphosphate reductase (ATP) (flavodoxin)
   ATP + 2 Flavodoxin reduced + 2 H+ -> DATP + 2 Flavodoxin semi oxidized + H2O  (cytosol)
   Genes: (fpr and fldA and nrdD and nrdG) or (fpr and fldB and nrdD and nrdG) or (fldA and nrdD) or (fldB and nrdD)

150. Ribonucleoside-triphosphate reductase (GTP) (flavodoxin)
   2 Flavodoxin reduced + GTP + 2 H+ -> DGTP + 2 Flavodoxin semi oxidized + H2O  (cytosol)
   Genes: (fpr and fldB and nrdD and nrdG) or (fldB and nrdD) or (fpr and fldA and nrdD and nrdG) or (fldA and nrdD)